Model Exported from COBRA Toolbox (CarolinSchulte/Rlv3481-lifestyles), a genome-scale metabolic model of an organism or community that the file does not name: subsystems with one or two reactions

Alanine metabolism
1. L-alanine dehydrogenase, EC 1.4.1.1
   NADH + NH3 + Pyruvate + H+ → H2O + NAD + L-Alanine  (cytosol_0)
   Genes: RL_RS10215

Arginine and proline metabolism
1. L-Arginine amidinohydrolase, EC 3.5.3.1
   H2O + L-Arginine → Ornithine + Urea  (cytosol_0)
   Genes: RL_RS22615

Biomass reaction
1. protein synthesis reaction
   2 H2O + ATP + 0.0572 L-Glutamate + 0.0824 Glycine + 0.1181 L-Alanine + 2 GTP + 0.0368 L-Lysine + 0.057 L-Aspartate + 0.0677 L-Arginine + 0.0309 L-Glutamine + 0.0589 L-Serine + 0.0257 L-Methionine + 0.0132 L-Tryptophan + 0.0394 L-Phenylalanine + 0.0233 L-Tyrosine + 0.0082 L-Cysteine + 0.0995 L-Leucine + 0.0205 L-Histidine + 0.049 L-Proline + 0.0285 L-Asparagine + 0.0724 L-Valine + 0.0533 L-Threonine + 0.0579 L-Isoleucine → 2 Phosphate + PPi + AMP + 2 GDP + 3 H+ + Protein  (cytosol_0)
   Genes: RL_RS13610 and RL_RS10595 and RL_RS08315 and RL_RS08005 and RL_RS21575 and RL_RS10770 and RL_RS10775 and RL_RS10805 and RL_RS04955 and RL_RS04915 and RL_RS04650 and RL_RS24345 and RL_RS21580 and RL_RS12740 and RL_RS02255 and RL_RS01415 and RL_RS01410 and RL_RS08940 and RL_RS10635 and RL_RS13025 and (RL_RS13340 or RL_RS15565) and RL_RS10560 and RL_RS21575 and RL_RS04590 and RL_RS02090 and RL_RS00565 and RL_RS09240 and RL_RS09360 and RL_RS09220 and RL_RS09355 and RL_RS09310 and RL_RS00650 and RL_RS23435 and RL_RS09290 and RL_RS09265 and RL_RS11505 and RL_RS01950 and RL_RS21300 and RL_RS09275 and RL_RS13550 and RL_RS09330 and RL_RS09225 and RL_RS09315 and RL_RS08675 and RL_RS09190 and RL_RS09195 and RL_RS09185 and RL_RS08680 and RL_RS09295 and RL_RS09340 and RL_RS09280 and RL_RS09370 and RL_RS09325 and RL_RS09260 and RL_RS01405 and RL_RS24065 and RL_RS09270 and RL_RS09255 and RL_RS09300 and RL_RS24070 and RL_RS09285 and RL_RS09245 and RL_RS09335 and RL_RS20730 and RL_RS09005 and RL_RS01400 and RL_RS09250 and RL_RS09305 and RL_RS09320 and RL_RS09200 and RL_RS11510 and RL_RS09235 and RL_RS09160 and RL_RS09230 and RL0266 and RL_RS00670

Cysteine metabolism
1. L-Cysteine hydrogen-sulfide-lyase (deaminating; pyruvate-forming), EC 4.4.1.13
   H2O + L-Cysteine → NH3 + Pyruvate + H+ + H2S  (cytosol_0)
   Genes: RL_RS11430

Fatty acid degradation
1. octadecanoyl-ACP hydrolase, EC 3.1.2.14
   H2O + Octadecanoyl-ACP → H+ + ocdca + ACP  (cytosol_0)
   Genes: unknown gene

One carbon metabolism
1. formate dehydrogenase (NAD), EC 1.17.1.9
   NAD + Formate → NADH + CO2  (cytosol_0)
   Genes: RL_RS22650 and RL_RS22640 and RL_RS22655 and RL_RS22660 and RL_RS22645

GABA metabolism
1. GABA-oxoglutarate aminotransferase, EC 2.6.1.19
   2-Oxoglutarate + GABA → L-Glutamate + 4-Oxobutanoate  (cytosol_0)
   Genes: RL_RS00545
2. succinate semialdehyde dehydrogenase, EC 1.2.1.16
   H2O + NADP + 4-Oxobutanoate → NADPH + Succinate + 2 H+  (cytosol_0)
   Genes: RL_RS28045 or RL_RS00540 or RL_RS28660

Glutamine, glutamate, aspartate, asparagine, arginine, proline synthesis
1. aspartate aminotransferase - GOT activity, EC 2.6.1.1
   2-Oxoglutarate + L-Aspartate ⇌ L-Glutamate + Oxaloacetate  (cytosol_0)
   Genes: RL_RS17735
   Note: Gene required for growth in minimal media

Glycine, serine, threonine metabolism
1. glycine synthase, EC 1.4.4.2
   NAD + Glycine + Tetrahydrofolate → NADH + CO2 + NH3 + 5-10-Methylenetetrahydrofolate  (cytosol_0)
   Genes: RL_RS13265
2. homoserine dehydrogenase, EC 1.1.1.3
   NADH + H+ + L-Aspartate4-semialdehyde → NAD + L-Homoserine  (cytosol_0)
   Genes: RL_RS10880
   Note: Gene required for growth in minimal media

Monosaccharide catabolism
1. D-xylose isomerase, EC 5.3.1.5
   Xylose → D-Lyxulose  (cytosol_0)
   Genes: RL_RS21535
2. D-xylulose 5-phosphotransferase, EC 2.7.1.17
   ATP + D-Lyxulose → ADP + H+ + D-Xylulose5-phosphate  (cytosol_0)
   Genes: RL_RS21540

Polyamine metabolism
1. L-Ornithine carboxy-lyase, EC 4.1.1.17
   Ornithine + H+ → CO2 + Putrescine  (cytosol_0)
   Genes: RL_RS21430
   Note: Gene required for growth in minimal media
2. homospermidine synthase, EC 2.5.1.44
   2 Putrescine → NH3 + Homospermidine  (cytosol_0)
   Genes: RL_RS21015

Polyphosphate metabolism
1. diphosphate phosphohydrolase, EC 3.6.1.1
   H2O + PPi → 2 Phosphate + H+  (cytosol_0)
   Genes: RL_RS23210
   Note: Gene required for growth in complete media
2. exopolyphosphatase, EC 3.6.1.25
   H2O + Triphosphate → Phosphate + PPi  (cytosol_0)
   Genes: RL_RS08290
   Note: Gene apparently required for (competitive) symbiosis formation

Asparagine metabolism
1. asparaginase, EC 3.5.1.1
   H2O + L-Asparagine → NH3 + L-Aspartate  (cytosol_0)
   Genes: RL_RS06675

Protein synthesis
1. asparagine synthase (protein), EC 6.3.5.4
   H2O + ATP + L-Aspartate + L-Glutamine → PPi + AMP + L-Glutamate + H+ + L-Asparagine  (cytosol_0)
   Genes: RL_RS10770 and RL_RS10775 and RL_RS10805
   Note: Genes required for growth on minimal media

Purine catabolism
1. Urea amidohydrolase, EC 3.5.1.5
   H2O + 2 H+ + Urea → CO2 + 2 NH3  (cytosol_0)
   Genes: RL_RS19240 and RL_RS19255 and RL_RS19265

Purine metabolism
1. ATP:adenosine 5'-phosphotransferase, EC 2.7.1.20
   ATP + Adenosine → ADP + AMP + H+  (cytosol_0)
   Genes: RL_RS09350
   Note: Gene required for growth on minimal media